Squalene and cholesterol synthesis in Escherichia coli 180600
Subsystem of AGORA2 Escherichia coli 180600, a genome-scale metabolic model of Escherichia coli 180600, version 2.01. It holds 4 reactions and 7 genes.

reaction | equation | compartment | EC | gene rule | PMID
Diphosphomevalonate Decarboxylase, Cytosol | (R)-5-Diphosphomevalonate + ATP => ADP + CO2 + Isopentenyl diphosphate + phosphate | cytosol | - | WP_000137662.1 | -
Isopentenyl-Diphosphate D-Isomerase | Isopentenyl diphosphate <=> Dimethylallyl diphosphate | cytosol | 5.3.3.2 | WP_001192814.1 or EC180600_RS17590 | -
(2E,6E)-farnesyl-diphosphate diphosphate-lyase(alpha-farnesene-forming) | Farnesyl diphosphate <=> alpha-Farnesene + Diphosphate | cytosol | - | WP_001740549.1 or EC180600_RS14080 | -
Mevalonate Kinase (ATP) Cytosol | ATP + (R)-mevalonate => (R)-5-phosphonatomevalonate(3-) + ADP + H+ | cytosol | - | WP_001219312.1 or EC180600_RS14180 | -